Glycolysis / Gluconeogenesis in Alistipes indistinctus YIT 12060
Subsystem of EMBL GEMs Alistipes indistinctus YIT 12060, a genome-scale metabolic model of Alistipes indistinctus YIT 12060. It holds 17 reactions and 23 genes.
The model file names no subsystems; reactions are grouped by the subsystem or pathway that their identifiers have in BiGG, VMH, KEGG or MetaCyc, so a group may be only a fragment of its pathway.

- Ethanol + NADP+ <-> Acetaldehyde + H+ + NADPH in the cytosol. Alcohol dehydrogenase (ethanol, NADP) (EC 1.1.1.1, 1.1.1.184, 1.1.1.2), encoded by NQ495_RS03715.
- D-Glycerate 2-phosphate <-> H2O + Phosphoenolpyruvate in the cytosol. Enolase (EC 4.2.1.11), encoded by eno.
- ADP + H+ + Phosphoenolpyruvate -> ATP + Pyruvate in the cytosol. Pyruvate kinase (EC 2.7.1.40), encoded by fabF or pyk.
- NAD+ + Dihydrolipolprotein -> H+ + NADH + Lipoylprotein in the cytosol. Glycine-cleavage complex (EC 1.8.1.4), encoded by WP_009133062.1 or lpdA.
- D-Glycerate 2-phosphate <-> 3-Phospho-D-glycerate in the cytosol. Phosphoglycerate mutase (EC 5.4.2.12), encoded by NQ495_RS05750 or gpmA or gpmI.
- 3-Phospho-D-glycerate + ATP <-> 3-Phospho-D-glyceroyl phosphate + ADP in the cytosol. Phosphoglycerate kinase (EC 2.7.2.3), encoded by NQ495_RS09450.
- Glyceraldehyde 3-phosphate + NAD+ + Phosphate <-> 3-Phospho-D-glyceroyl phosphate + H+ + NADH in the cytosol. Glyceraldehyde-3-phosphate dehydrogenase (EC 1.2.1.59), encoded by gap.
- D-Fructose 1,6-bisphosphate <-> Dihydroxyacetone phosphate + Glyceraldehyde 3-phosphate in the cytosol. Fructose-bisphosphate aldolase (EC 4.1.2.13), encoded by NQ495_RS09445 or fbaA.
- Dihydroxyacetone phosphate <-> Glyceraldehyde 3-phosphate in the cytosol. Triose-phosphate isomerase (EC 5.3.1.1), encoded by NQ495_RS09450 or tpiA.
- D-Glucose 6-phosphate + H2O -> D-Glucose + Phosphate in the cytosol. Glucose-6-phosphate phosphatase (EC 3.1.3.9), encoded by NQ495_RS10520.
- ATP + D-Glucose -> ADP + D-Glucose 6-phosphate + H+ in the cytosol. Hexokinase (D-glucose:ATP) (EC 2.7.1.2), encoded by NQ495_RS08970 or NQ495_RS03610.
- D-Glucose 6-phosphate <-> D-Fructose 6-phosphate in the cytosol. Glucose-6-phosphate isomerase (EC 5.3.1.9), encoded by NQ495_RS04655.
- ATP + D-Fructose 6-phosphate -> ADP + D-Fructose 1,6-bisphosphate + H+ in the cytosol. Phosphofructokinase (EC 2.7.1.11), encoded by pfkA.
- D-Fructose 6-phosphate + Diphosphate -> D-Fructose 1,6-bisphosphate + H+ + Phosphate in the cytosol. Phosphofructokinase (ppi-dependent (EC 2.7.1.90), encoded by NQ495_RS02240.
- Glycogen + Phosphate -> D-Glucose 1-phosphate in the cytosol. Glycogen phosphorylase, encoded by NQ495_RS09515 or glgP.
- ATP + D-Glucose 1-phosphate + H+ -> ADPglucose + Diphosphate in the cytosol. Glucose-1-phosphate adenylyltransferase (EC 2.7.7.27), no gene assigned.
- ADPglucose -> ADP + Glycogen + H+ in the cytosol. Glycogen synthase (ADPGlc) (EC 2.4.1.21), encoded by NQ495_RS05450.